One subsystem of AGORA 1.03 Enterococcus sp. 7L76, a genome-scale metabolic model of Enterococcus sp. 7L76: 7 reactions and 9 genes.

1. thiazole phosphate synthesis
   ATP + L-cysteine + 1-deoxy-D-xylulose 5-phosphate + L-tyrosine → 4-Hydroxy-benzyl alcohol + 4-Methyl-5-(2-phosphoethyl)-thiazole + L-alanine + AMP + CO2 + H2O + H+ + Diphosphate  (cytosol)
   Genes: 657310.3.peg.1851 or 657310.3.peg.2180 or 657310.3.peg.446 or 657310.3.peg.861

2. thiamine-phosphate diphosphorylase, EC 2.5.1.3
   2-Methyl-4-amino-5-hydroxymethylpyrimidine diphosphate + 4-Methyl-5-(2-phosphoethyl)-thiazole + H+ → Diphosphate + Thiamin monophosphate  (cytosol)
   Genes: 657310.3.peg.1085

3. Thiamin Pyrophosphokinase (Ec 2.7.6.2)
   ATP + Thiamin → AMP + H+ + Thiamine diphosphate  (cytosol)
   Genes: 657310.3.peg.2100

4. thiaminase, EC 3.5.99.2
   H2O + Thiamin → 4-Amino-5-hydroxymethyl-2-methylpyrimidine + 4-Methyl-5-(2-hydroxyethyl)-thiazole + H+  (cytosol)
   Genes: 657310.3.peg.1076

5. hydroxymethylpyrimidine kinase (ATP), EC 2.7.1.49
   4-Amino-5-hydroxymethyl-2-methylpyrimidine + ATP → 4-Amino-2-methyl-5-phosphomethylpyrimidine + ADP + H+  (cytosol)
   Genes: 657310.3.peg.1084

6. phosphomethylpyrimidine kinase, EC 2.7.4.7
   4-Amino-2-methyl-5-phosphomethylpyrimidine + ATP → 2-Methyl-4-amino-5-hydroxymethylpyrimidine diphosphate + ADP  (cytosol)
   Genes: 657310.3.peg.1084

7. hydroxyethylthiazole kinase, EC 2.7.1.50
   4-Methyl-5-(2-hydroxyethyl)-thiazole + ATP → 4-Methyl-5-(2-phosphoethyl)-thiazole + ADP + H+  (cytosol)
   Genes: 657310.3.peg.1086

Genes: 657310.3.peg.1086, 657310.3.peg.1084, 657310.3.peg.1851, 657310.3.peg.2180, 657310.3.peg.446, 657310.3.peg.861, 657310.3.peg.2100, 657310.3.peg.1076, 657310.3.peg.1085

Subsystem: Thiamine metabolism